Pathway: Methane metabolism - Methylosinus sp. 3S-1
KEGG pathway myss00680
Organism: Methylosinus sp. 3S-1 (Prokaryotes > Bacteria > Alphaproteobacteria > Methylosinus)
Genes are placed on KEGG's reference pathway by orthology. The organism may not use every step.
Only part of this genome's gene assignments is listed here.
Class: Metabolism > Energy metabolism

[Reactions]
Phosphoenolpyruvate => Oxaloacetate. Orthophosphate + Oxaloacetate <=> H2O + Phosphoenolpyruvate + CO2 (R00345, EC 4.1.1.31). Catalysed by phosphoenolpyruvate carboxylase: ppc_1 (Ms3S1_10120), ppc_2 (Ms3S1_24140).
(S)-Malate => L-Malyl-CoA. ATP + (S)-Malate + CoA <=> ADP + Orthophosphate + L-Malyl-CoA (R01256, EC 6.2.1.9). Catalysed by malate-CoA ligase subunit alpha: sucD_1 (Ms3S1_24130).
Formylmethanofuran => 5-Formyl-5,6,7,8-tetrahydromethanopterin. Formylmethanofuran + 5,6,7,8-Tetrahydromethanopterin <=> Methanofuran + 5-Formyl-5,6,7,8-tetrahydromethanopterin (R03390, EC 2.3.1.101). Catalysed by formylmethanofuran--tetrahydromethanopterin N-formyltransferase: fhcD (Ms3S1_07660).
5-Formyl-5,6,7,8-tetrahydromethanopterin <=> 5,10-Methenyltetrahydromethanopterin. 5,10-Methenyltetrahydromethanopterin + H2O <=> 5-Formyl-5,6,7,8-tetrahydromethanopterin + H+ (R03464, EC 3.5.4.27). Catalysed by methenyltetrahydromethanopterin cyclohydrolase: mch (Ms3S1_26650).
Acetate <=> Acetyl-CoA. ATP + Acetate + CoA <=> AMP + Diphosphate + Acetyl-CoA (R00235, EC 6.2.1.1). Catalysed by acetyl-CoA synthetase: acs (Ms3S1_27270).
O-Phospho-L-serine => L-Serine. O-Phospho-L-serine + H2O <=> L-Serine + Orthophosphate (R00582, EC 3.1.3.3). Catalysed by phosphoserine phosphatase: serB (Ms3S1_36700).

[Modules complete in this genome]
Formaldehyde assimilation, serine pathway (M00346)
